SRR9274987.asm1 (Gibbons-Lab/2021_microbiome_course_data): Lipid Metabolism
Organism: an organism or community that the file does not name
7 reactions and 3 genes.
The model file names no subsystems; reactions are grouped by the subsystem or pathway that their identifiers have in BiGG, VMH, KEGG or MetaCyc, so a group may be only a fragment of its pathway.

1. Transport by Glut-5 Transporter into Extracellular Space (GLCRt1)
   D-Glucarate [extracellular space] <-> D-Glucarate [cytosol]

2. Glycerate kinase (GLYCK_1)
   ATP + (R)-Glycerate -> 3-Phospho-D-glycerate + ADP + H+  (cytosol)
   Genes: k141_19_7

3. Glycerophosphodiester phosphodiesterase (Glycerophosphocholine) (GPDDA1_1)
   Sn-Glycero-3-phosphocholine + H2O -> Choline + Glycerol 3-phosphate + H+  (extracellular space)
   Genes: k141_11_16

4. Glycerophosphodiester phosphodiesterase (Glycerophosphoethanolamine) (GPDDA2_1)
   Glycerophosphoglycerol + H2O -> Glycerol 3-phosphate + Glycerol + H+  (extracellular space)
   Genes: k141_11_16

5. Glycerophosphodiester phosphodiesterase (Glycerophosphoserine) (GPDDA3_1)
   Glycerophosphoserine + H2O -> Glycerol 3-phosphate + H+ + L-Serine  (extracellular space)
   Genes: k141_11_16

6. Glycerophosphodiester phosphodiesterase (Glycerophosphoglycerol) (GPDDA4_1)
   Glycerophosphoglycerol [extracellular space] + H2O [cytosol] -> Glycerol 3-phosphate [cytosol] + Glycerol [cytosol] + H+ [cytosol]
   Genes: k141_11_16

7. NAD diphosphatase, peroxisomal (NADDPp_1)
   H2O + NAD+ <-> AMP + NMN + 2 H+  (cytosol)
   Genes: k141_17_8